Lipopolysaccharide biosynthesis in Bacillus cereus W
Subsystem of AGORA2 Bacillus cereus W, a genome-scale metabolic model of Bacillus cereus W, version 2.01. It holds 3 reactions and 4 genes.

- D-Glycero-D-manno-heptose 1,7-bisphosphate + H2O => D-Glycero-D-manno-heptose 1-phosphate + phosphate in the cytosol. D-glycero-D-manno-heptose 1,7-bisphosphate phosphatase (EC 3.1.3.82, 3.1.3.83), encoded by BCW_RS10265. MetaNetX MNXR2786.
- CTP + 3-Deoxy-D-manno-2-octulosonate => CMP-3-deoxy-D-manno-octulosonate + Diphosphate in the cytosol. 3-deoxy-manno-octulosonate cytidylyltransferase (EC 2.7.7.38), encoded by BCW_RS26135 or WP_000813581.1. MetaNetX MNXR69298.
- dTDP-4-dehydro-6-deoxy-L-mannose(2-) + H+ + NADPH <=> dTDP-L-rhamnose + NADP+ in the cytosol. dTDP-4-dehydrorhamnose reductase, reversible (EC 1.1.1.133), encoded by BCW_RS21935 or BCW_RS21935. MetaNetX MNXR69950.